One subsystem of bin_010 (David-Lee86/min-com-choc), a genome-scale metabolic model of an organism or community that the file does not name: 10 reactions and 13 genes.

1. 5-Amino-2-oxopentanoate:2-oxoglutarate aminotransferase
   L-histidinol phosphate + 2-oxoglutarate <-> 3-(imidazol-4-yl)-2-oxopropyl phosphate + L-glutamate  (cytosol)
   Genes: (bin_010_contig3_73270_73863_-) or (bin_010_contig8_43409_43546_+) or (bin_010_contig8_43543_44475_+) or (bin_010_contig3_72682_73104_-)

2. Phosphoribosyl-ATP pyrophosphohydrolase
   1-(5-phospho-β-D-ribosyl)-ATP + H2O -> 1-(5-phospho-β-D-ribosyl)-AMP + diphosphate + H+  (cytosol)
   Genes: bin_010_contig20_97253_97687_+

3. 1-(5-phospho-D-ribosyl)-AMP 1,6-hydrolase
   1-(5-phospho-β-D-ribosyl)-AMP + H2O -> 1-(5-phospho-β-D-ribosyl)-5-[(5-phosphoribosylamino)methylideneamino]imidazole-4-carboxamide  (cytosol)
   Genes: (bin_010_contig20_97253_97687_+) or (bin_010_contig34_34841_35557_-)

4. N-(5'-Phospho-D-ribosylformimino)-5-amino-1-
   1-(5-phospho-β-D-ribosyl)-5-[(5-phosphoribosylamino)methylideneamino]imidazole-4-carboxamide -> phosphoribulosylformimino-AICAR-phosphate  (cytosol)
   Genes: (bin_010_contig20_97253_97687_+) or (bin_010_contig14_125300_126055_-) or (bin_010_contig14_126052_126657_-)

5. Imidazole-glycerol-3-phosphate synthase
   phosphoribulosylformimino-AICAR-phosphate + L-glutamine -> H+ + L-glutamate + D-erythro-1-(imidazol-4-yl)-glycerol 3-phosphate + 5-amino-1-(5-phospho-D-ribosyl)imidazole-4-carboxamide  (cytosol)

6. D-erythro-1-(Imidazol-4-yl)glycerol 3-phosphate hydro-lyase
   D-erythro-1-(imidazol-4-yl)-glycerol 3-phosphate -> 3-(imidazol-4-yl)-2-oxopropyl phosphate + H2O  (cytosol)
   Genes: bin_010_contig14_127424_127897_-

7. 1-(5-Phospho-D-ribosyl)-ATP:pyrophosphate phosphoribosyl-transferase
   1-(5-phospho-β-D-ribosyl)-ATP + diphosphate <-> ATP + 5-phospho-α-D-ribose 1-diphosphate  (cytosol)
   Genes: (bin_010_contig26_45225_45434_+) or (bin_010_contig26_44824_45246_+)

8. L-Histidinol-phosphate phosphohydrolase
   L-histidinol phosphate + H2O -> histidinol + phosphate  (cytosol)
   Genes: (bin_010_contig18_57532_57834_-) or (bin_010_contig18_57915_58307_-)

9. L-Histidinol:NAD+ oxidoreductase
   histidinol + NAD+ <-> H+ + histidinal + NADH  (cytosol)

10. L-Histidinal:NAD+ oxidoreductase
   histidinal + NAD+ + H2O -> 2 H+ + L-histidine + NADH  (cytosol)

Subsystem: L-histidine biosynthesis